AGORA2 Streptococcus agalactiae GB00654: Tryptophan metabolism
Organism: Streptococcus agalactiae GB00654
6 reactions and 6 genes.

- 5-hydroxy-L-tryptophan + H+ => CO2 + Serotonin in the cytosol. 5-Hydroxy-L-Tryptophan Decarboxy-Lyase (EC 4.1.1.28), encoded by SAG0337_RS111505 or WP_000019275.1.
- 5-hydroxykynurenine + H+ => 5-Hydroxykynurenamine + CO2 in the cytosol. 5-Hydroxykynurenamine Decarboxy-Lyase (EC 4.1.1.28), encoded by WP_000019275.1 or SAG0337_RS111505.
- 2 Acetyl-CoA <=> Acetoacetyl-CoA + CoA in the cytosol. Acetyl Coenzyme A C-Acetyltransferase (EC 2.3.1.9), encoded by SAG0337_RS112235 or (SAG0337_RS112235 or WP_000796102.1).
- 5-(beta-Formylethyl)-4,6-dihydroxypicolinate + H2O + NADP+ <=> 5-(beta-Carboxyethyl)-4,6-dihydroxypicolinate + 2 H+ + NADPH in the cytosol. 5-(2-Formylethyl)-4,6-dihydroxypicolinate: NADP+ Oxidoreductase, encoded by SAG0337_RS116440 or WP_000542446.1.
- 5-(beta-Formylethyl)-4,6-dihydroxypicolinate + H2O + NAD+ <=> 5-(beta-Carboxyethyl)-4,6-dihydroxypicolinate + 2 H+ + NADH in the cytosol. 5-(2-Formylethyl)-4,6-dihydroxypicolinate: NAD+ Oxidoreductase, encoded by SAG0337_RS116440 or WP_000542446.1.
- H+ + L-tryptophan => CO2 + Tryptamine in the cytosol. L-Tryptophan Decarboxy-Lyase (EC 4.1.1.28), encoded by WP_000019275.1 or SAG0337_RS111505.